# Cardiolipin Biosynthesis CL(20:4(5Z,8Z,11Z,14Z)/18:2(9Z,12Z)/20:4(5Z,8Z,11Z,14Z)/20:4(5Z,8Z,11Z,14Z)) (SMP0095150, PW096171)

Organism: Rattus norvegicus
Category: Metabolic

## Description
Cardiolipin (CL) is an important component of the inner mitochondrial membrane where it constitutes about 20% of the total lipid composition. It is essential for the optimal function of numerous enzymes that are involved in mitochondrial energy metabolism (Wikipedia). Cardiolipin biosynthesis occurs mainly in the mitochondria, but there also exists an alternative synthesis route for CDP-diacylglycerol that takes place in the endoplasmic reticulum. This second route may supplement this pathway. All membrane-localized enzymes are coloured dark green in the image. First, dihydroxyacetone phosphate (or glycerone phosphate) from glycolysis is used by the cytosolic enzyme glycerol-3-phosphate dehydrogenase [NAD(+)] to synthesize sn-glycerol 3-phosphate. Second, the mitochondrial outer membrane enzyme glycerol-3-phosphate acyltransferase esterifies an acyl-group to the sn-1 position of sn-glycerol 3-phosphate to form 1-acyl-sn-glycerol 3-phosphate (lysophosphatidic acid or LPA). Third, the enzyme 1-acyl-sn-glycerol-3-phosphate acyltransferase converts LPA into phosphatidic acid (PA or 1,2-diacyl-sn-glycerol 3-phosphate) by esterifying an acyl-group to the sn-2 position of the glycerol backbone. PA is then transferred to the inner mitochondrial membrane to continue cardiolipin synthesis. Fourth, magnesium-dependent phosphatidate cytidylyltransferase catalyzes the conversion of PA into CDP-diacylglycerol. Fifth, CDP-diacylglycerol--glycerol-3-phosphate 3-phosphatidyltransferase synthesizes phosphatidylglycerophosphate (PGP). Sixth, phosphatidylglycerophosphatase and protein-tyrosine phosphatase dephosphorylates PGP to form phosphatidylglycerol (PG). Last, cardiolipin synthase catalyzes the synthesis of cardiolipin by transferring a phosphatidyl group from a second CDP-diacylglycerol to PG. It requires a divalent metal cation cofactor.

## Reactions and transport
1. NADH + Dihydroxyacetone phosphate + Hydrogen Ion => NAD + Glycerol 3-phosphate; catalyst: Glycerol-3-phosphate dehydrogenase [NAD(+)], cytoplasmic (Gpd1l)
2. Arachidonyl-CoA + Glycerol 3-phosphate => Coenzyme A + LPA(20:4(5Z,8Z,11Z,14Z)/0:0); catalyst: Glycerol-3-phosphate acyltransferase 2, mitochondrial (Gpat2)
3. Linoleoyl-CoA + LPA(20:4(5Z,8Z,11Z,14Z)/0:0) => Coenzyme A + PA(20:4(5Z,8Z,11Z,14Z)/18:2(9Z,12Z)); catalyst: 1-acylglycerol-3-phosphate O-acyltransferase 1
4. Transport: PA(20:4(5Z,8Z,11Z,14Z)/18:2(9Z,12Z)) [Mitochondrial Outer Membrane] => PA(20:4(5Z,8Z,11Z,14Z)/18:2(9Z,12Z)) [Mitochondrial Inner Membrane]
5. PA(20:4(5Z,8Z,11Z,14Z)/18:2(9Z,12Z)) + Cytidine triphosphate => CDP-DG(20:4(5Z,8Z,11Z,14Z)/18:2(9Z,12Z)) + Pyrophosphate; catalyst: Phosphatidate cytidylyltransferase (Cds2); EC 2.7.7.41
6. CDP-DG(20:4(5Z,8Z,11Z,14Z)/18:2(9Z,12Z)) + Glycerol 3-phosphate => Cytidine monophosphate + PGP(20:4(5Z,8Z,11Z,14Z)/18:2(9Z,12Z)); catalyst: CDP-diacylglycerol--glycerol-3-phosphate 3-phosphatidyltransferase (Pgs1); EC 2.7.8.5
7. Water + PGP(20:4(5Z,8Z,11Z,14Z)/18:2(9Z,12Z)) => PG(20:4(5Z,8Z,11Z,14Z)/18:2(9Z,12Z)) + Phosphate; catalyst: Phosphatidylglycerophosphatase and protein-tyrosine phosphatase 1 (Ptpmt1)
8. PG(20:4(5Z,8Z,11Z,14Z)/18:2(9Z,12Z)) + CDP-DG(20:4(5Z,8Z,11Z,14Z)/20:4(5Z,8Z,11Z,14Z)) => Cytidine monophosphate + CL(20:4(5Z,8Z,11Z,14Z)/18:2(9Z,12Z)/20:4(5Z,8Z,11Z,14Z)/20:4(5Z,8Z,11Z,14Z)); catalyst: Cardiolipin synthase (CMP-forming) (Crls1)

## Linked pathways
Glycolysis via Dihydroxyacetone phosphate

## Proteins
Phosphatidate cytidylyltransferase (Cds2, G3V8W2); Phosphatidylglycerophosphatase and protein-tyrosine phosphatase 1 (Ptpmt1, G3V7B6); CDP-diacylglycerol--glycerol-3-phosphate 3-phosphatidyltransferase (Pgs1, D4A5W8); Cardiolipin synthase (CMP-forming) (Crls1, Q5U2V5); Glycerol-3-phosphate dehydrogenase [NAD(+)] (Gpd1l, D3ZAP9); Glycerol-3-phosphate acyltransferase 2, mitochondrial (Gpat2, D3ZI76); 1-acylglycerol-3-phosphate O-acyltransferase 1

## Metabolites
Arachidonyl-CoA; CDP-DG(20:4(5Z,8Z,11Z,14Z)/18:2(9Z,12Z)); CDP-DG(20:4(5Z,8Z,11Z,14Z)/20:4(5Z,8Z,11Z,14Z)); CL(20:4(5Z,8Z,11Z,14Z)/18:2(9Z,12Z)/20:4(5Z,8Z,11Z,14Z)/20:4(5Z,8Z,11Z,14Z)); Coenzyme A; Cytidine monophosphate; Cytidine triphosphate; Dihydroxyacetone phosphate; Glycerol 3-phosphate; Hydrogen Ion; LPA(20:4(5Z,8Z,11Z,14Z)/0:0); Linoleoyl-CoA; NAD; NADH; PA(20:4(5Z,8Z,11Z,14Z)/18:2(9Z,12Z)); PG(20:4(5Z,8Z,11Z,14Z)/18:2(9Z,12Z)); PGP(20:4(5Z,8Z,11Z,14Z)/18:2(9Z,12Z)); Phosphate; Pyrophosphate; Water